Model Exported from COBRA Toolbox (pwendering/COMMIT), a genome-scale metabolic model of an organism or community that the file does not name: subsystems with one or two reactions
The model file names no subsystems; reactions are grouped by the subsystem or pathway that their identifiers have in BiGG, VMH, KEGG or MetaCyc, so a group may be only a fragment of its pathway.

lupulone and humulone biosynthesis
- Coenzyme A + ATP + 3-Methylbutanoic acid -> Diphosphate + AMP + Isovaleryl-CoA in the cytosol. RXN-18446_c, encoded by Soil782|Soil782.peg.1385 or Soil782|Soil782.peg.1293 or Soil782|Soil782.peg.66.

hydrogen sulfide biosynthesis II (mammalian)
- H2O + L-Cysteine -> L-Serine + Hydrogen sulfide in the cytosol. L-Serine hydro-lyase (adding homocysteine), encoded by Soil782|Soil782.peg.219.

glycogen degradation II
- an α-limit dextrin -> a debranched α-limit dextrin in the cytosol. RXN-19947_c, encoded by Soil782|Soil782.peg.668.

Pyruvate metabolism
- L-Lactate + O2 -> CO2 + H2O + Acetate in the cytosol. (S)-Lactate:oxygen 2-oxidoreductase(decarboxylating), encoded by Soil782|Soil782.peg.690.

Butanoate metabolism
- Coenzyme A + ATP + butanoate -> Diphosphate + AMP + Butanoyl-CoA in the cytosol. Butanoate:CoA ligase (AMP-forming), encoded by Soil782|Soil782.peg.66 or Soil782|Soil782.peg.1385.

ectoine degradation
- H2O + L-Aspartate 4-semialdehyde + Nicotinamide adenine dinucleotide -> 2 H+ + Nicotinamide adenine dinucleotide - reduced + L-Aspartate in the cytosol. L-Aspartate-4-semialdehyde:NAD+ oxidoreductase, encoded by Soil782|Soil782.peg.1806 or Soil782|Soil782.peg.2412.